5GB1_base_fermentation (xinlia/BuildGEM): Glycerophospholipid metabolism
Organism: an organism or community that the file does not name
4 reactions and 7 genes.
The model file names no subsystems; reactions are grouped by the subsystem or pathway that their identifiers have in BiGG, VMH, KEGG or MetaCyc, so a group may be only a fragment of its pathway.

reaction | equation | compartment | EC | gene rule | PMID
G3PAT160: glycerol 3 phosphate o acyltransferase (n-C16:0) | sn-glycerol-3-phosphate + palmitoyl-CoA -> CoA + 1-palmitoylglycerol 3-phosphate | cytoplasm | 2.3.1.15 | METBU_RS0104920 or METBU_RS0114885 | -
DASYN160: cdp-diacylglycerol synthase | CTP + H+ + dipalmitoyl phosphatidate -> CDP-1,2-dipalmitoylglycerol + diphosphate | cytoplasm | 2.7.7.41 | METBU_RS0109725 | -
PGSA160: cdp-diacylglycerol glycerol-3-phosphate 3-phosphatidyltransferase | CDP-1,2-dipalmitoylglycerol + sn-glycerol-3-phosphate + H2O -> CMP + phosphatidylglycerol + phosphate | cytoplasm | 2.7.8.5 | METBU_RS0119350 | -
PSSA160: cdp-diacylglycerol serine o-phosphatidyltransferase | CDP-1,2-dipalmitoylglycerol + L-serine -> CMP + H+ + 1,2-dipalmitoyl-phosphatidylserine | cytoplasm | 2.7.8.8 | METBU_RS24005 or METBU_RS0111255 or METBU_RS0113790 | -